A KEGG organism pathway
Organism: Klebsiella michiganensis KCTC 1686 (Prokaryotes > Bacteria > Enterobacteria > Klebsiella)
Genes are placed on KEGG's reference pathway by orthology. The organism may not use every step.

Reaction sequence 1 (genes listed for only part of it):
1) Sulfur-carrier protein => Adenylyl-[sulfur-carrier protein]. Sulfur-carrier protein + ATP <=> Adenylyl-[sulfur-carrier protein] + Diphosphate (R07459, EC 2.7.7.73). Catalysed by sulfur carrier protein ThiS adenylyltransferase: KOX_07955.
2) Adenylyl-[sulfur-carrier protein] => Thiocarboxy-[sulfur-carrier protein]. [Enzyme]-S-sulfanylcysteine + Adenylyl-[sulfur-carrier protein] + Reduced acceptor <=> AMP + Thiocarboxy-[sulfur-carrier protein] + [Enzyme]-cysteine + Acceptor (R07461, EC 2.8.1.4). Catalysed by tRNA uracil 4-sulfurtransferase: KOX_12620.
3) New starting compound: L-Tyrosine => Iminoglycine. L-Tyrosine + S-Adenosyl-L-methionine + Reduced acceptor <=> Iminoglycine + 4-Cresol + 5'-Deoxyadenosine + L-Methionine + Acceptor (R10246, EC 4.1.99.19). Catalysed by 2-iminoacetate synthase: thiH (KOX_07940).
4) 1-Deoxy-D-xylulose 5-phosphate + Iminoglycine + Thiocarboxy-[sulfur-carrier protein] => 2-[(2R,5Z)-2-Carboxy-4-methylthiazol-5(2H)-ylidene]ethyl phosphate. 1-Deoxy-D-xylulose 5-phosphate + Iminoglycine + Thiocarboxy-[sulfur-carrier protein] <=> 2-[(2R,5Z)-2-Carboxy-4-methylthiazol-5(2H)-ylidene]ethyl phosphate + Sulfur-carrier protein + 2 H2O (R10247, EC 2.8.1.10). Catalysed by thiazole synthase: thiG (KOX_07945).
5) 2-[(2R,5Z)-2-Carboxy-4-methylthiazol-5(2H)-ylidene]ethyl phosphate => 2-(2-Carboxy-4-methylthiazol-5-yl)ethyl phosphate. Reaction R09977. No gene is listed for this step.
6) New starting compound: Aminoimidazole ribotide => 4-Amino-2-methyl-5-(phosphooxymethyl)pyrimidine. Aminoimidazole ribotide + S-Adenosyl-L-methionine <=> 4-Amino-2-methyl-5-(phosphooxymethyl)pyrimidine + 5'-Deoxyadenosine + L-Methionine + Formate + CO (R03472, EC 4.1.99.17). Catalysed by phosphomethylpyrimidine synthase: KOX_07965.
7) 4-Amino-2-methyl-5-(phosphooxymethyl)pyrimidine => 4-Amino-5-hydroxymethyl-2-methylpyrimidine diphosphate. ATP + 4-Amino-2-methyl-5-(phosphooxymethyl)pyrimidine <=> ADP + 4-Amino-5-hydroxymethyl-2-methylpyrimidine diphosphate (R04509, EC 2.7.4.7). Catalysed by hydroxymethylpyrimidine/phosphomethylpyrimidine kinase: KOX_25505.
8) 4-Amino-5-hydroxymethyl-2-methylpyrimidine diphosphate + 2-(2-Carboxy-4-methylthiazol-5-yl)ethyl phosphate => Thiamin monophosphate. 4-Amino-5-hydroxymethyl-2-methylpyrimidine diphosphate + 2-(2-Carboxy-4-methylthiazol-5-yl)ethyl phosphate <=> Thiamin monophosphate + Diphosphate + CO2 (R10712, EC 2.5.1.3). Catalysed by thiamine-phosphate pyrophosphorylase: KOX_07960.
9) Thiamin monophosphate => Thiamin diphosphate. ATP + Thiamin monophosphate <=> ADP + Thiamin diphosphate (R00617, EC 2.7.4.16). Catalysed by thiamine-monophosphate kinase: KOX_12590.

Reaction sequence 2:
1) 5-(2-Hydroxyethyl)-4-methylthiazole => 4-Methyl-5-(2-phosphooxyethyl)thiazole. ATP + 5-(2-Hydroxyethyl)-4-methylthiazole <=> ADP + 4-Methyl-5-(2-phosphooxyethyl)thiazole (R04448, EC 2.7.1.50). Catalysed by hydroxyethylthiazole kinase: KOX_25510.
2) New starting compound: 4-Amino-5-hydroxymethyl-2-methylpyrimidine => 4-Amino-2-methyl-5-(phosphooxymethyl)pyrimidine. ATP + 4-Amino-5-hydroxymethyl-2-methylpyrimidine <=> ADP + 4-Amino-2-methyl-5-(phosphooxymethyl)pyrimidine (R03471, EC 2.7.1.49). Catalysed by hydroxymethylpyrimidine/phosphomethylpyrimidine kinase: KOX_25505.
3) 4-Amino-2-methyl-5-(phosphooxymethyl)pyrimidine => 4-Amino-5-hydroxymethyl-2-methylpyrimidine diphosphate. Reaction R04509 (KOX_25505), as in step 7 of reaction sequence 1.
4) 4-Amino-5-hydroxymethyl-2-methylpyrimidine diphosphate + 4-Methyl-5-(2-phosphooxyethyl)thiazole => Thiamin monophosphate. 4-Amino-5-hydroxymethyl-2-methylpyrimidine diphosphate + 4-Methyl-5-(2-phosphooxyethyl)thiazole <=> Diphosphate + Thiamin monophosphate (R03223, EC 2.5.1.3). Catalysed by thiamine-phosphate pyrophosphorylase: KOX_07960.

Further reactions:
Thiamin monophosphate => Thiamine. Thiamin monophosphate + H2O <=> Thiamine + Orthophosphate (R02135, EC 3.1.3.1, 3.1.3.100). Catalysed by alkaline phosphatase: KOX_12385; ribosome biogenesis GTPase / thiamine phosphate phosphatase: KOX_08800.
Thiamin diphosphate => Thiamin monophosphate. Thiamin diphosphate + H2O <=> Thiamin monophosphate + Orthophosphate (R00615, EC 3.6.1.-). Catalysed by ribosome biogenesis GTPase / thiamine phosphate phosphatase: KOX_08800.
Thiamin diphosphate => Thiamin triphosphate. Thiamin diphosphate + ADP <=> Thiamin triphosphate + AMP (R11319, EC 2.7.4.3). Catalysed by adenylate kinase: adk (KOX_13050).
Thiamine => 4-Amino-5-hydroxymethyl-2-methylpyrimidine + 5-(2-Hydroxyethyl)-4-methylthiazole. Thiamine + H2O <=> 4-Amino-5-hydroxymethyl-2-methylpyrimidine + 5-(2-Hydroxyethyl)-4-methylthiazole + H+ (R02133, EC 3.5.99.2). Catalysed by thiaminase (transcriptional activator TenA): KOX_20340, KOX_20695.
Thiamine => Thiamin monophosphate. ATP + Thiamine <=> ADP + Thiamin monophosphate (R02134, EC 2.7.1.89). Catalysed by thiamine kinase: thiK (KOX_17355).
4-Amino-5-aminomethyl-2-methylpyrimidine => 4-Amino-5-hydroxymethyl-2-methylpyrimidine. 4-Amino-5-aminomethyl-2-methylpyrimidine + H2O <=> 4-Amino-5-hydroxymethyl-2-methylpyrimidine + Ammonia (R09993, EC 3.5.99.2). Catalysed by thiaminase (transcriptional activator TenA): KOX_20340, KOX_20695.
D-Glyceraldehyde 3-phosphate + Pyruvate => 1-Deoxy-D-xylulose 5-phosphate. Pyruvate + D-Glyceraldehyde 3-phosphate <=> 1-Deoxy-D-xylulose 5-phosphate + CO2 (R05636, EC 2.2.1.7). Catalysed by 1-deoxy-D-xylulose-5-phosphate synthase: KOX_12605.
[Enzyme]-cysteine + L-Cysteine => [Enzyme]-S-sulfanylcysteine. [Enzyme]-cysteine + L-Cysteine <=> [Enzyme]-S-sulfanylcysteine + L-Alanine (R07460, EC 2.8.1.7). Catalysed by cysteine desulfurase: KOX_24965, KOX_27360.

Name of this pathway: Thiamine metabolism - Klebsiella michiganensis KCTC 1686
KEGG pathway kox00730
Class: Metabolism > Metabolism of cofactors and vitamins

Modules complete in this genome:
Thiamine biosynthesis, prokaryotes, AIR (+ DXP/tyrosine) => TMP/TPP (M00127)
Thiamine salvage pathway, HMP/HET => TMP (M00899)
